A KEGG organism pathway
Organism: Mesorhizobium ciceri CC1192 (Prokaryotes > Bacteria > Alphaproteobacteria > Mesorhizobium)
Genes are placed on KEGG's reference pathway by orthology. The organism may not use every step.

## Reactions
* D-Glucose 1-phosphate => dTDP-glucose. dTTP + D-Glucose 1-phosphate <=> Diphosphate + dTDP-glucose (R02328, EC 2.7.7.24). Catalysed by glucose-1-phosphate thymidylyltransferase: A4R28_02220.
* dTDP-glucose => dTDP-4-oxo-6-deoxy-D-glucose. dTDP-glucose <=> dTDP-4-oxo-6-deoxy-D-glucose + H2O (R06513, EC 4.2.1.46). Catalysed by dTDP-glucose 4,6-dehydratase: A4R28_02230, A4R28_10020.

Name of this pathway: Acarbose and validamycin biosynthesis - Mesorhizobium ciceri CC1192
KEGG pathway mcic00525
Class: Metabolism > Biosynthesis of other secondary metabolites
